One subsystem of Diaphorobacter-nitroreducens (paromita98/RECONSTRUCTION-OF-GENOME-SCALE-METABOLIC-MODEL), a genome-scale metabolic model of Diaphorobacter nitroreducens: 4 reactions and 3 genes.

reaction | equation | compartment | EC | gene rule | PMID
5-phosphoribosylamine:diphosphate phospho-alpha-D-ribosyltransferase (glutamate-amidating) | H2O + L-Glutamine + PRPP → PPi + H+ + L-Glutamate + 5-Phosphoribosylamine | cytosol | 2.4.2.14 | NZ_CP016278_1_560190_561683 | -
5-Phospho-D-ribosylamine:glycine ligase (ADP-forming) | ATP + Glycine + 5-Phosphoribosylamine → Phosphate + H+ + ADP + GAR | cytosol | 6.3.4.13, 6.3.1.3 | NZ_CP016278_1_1230498_1229224 | -
5'-Phosphoribosylformylglycinamide:L-glutamine amido-ligase (ADP-forming) | H2O + ATP + L-Glutamine + N-Formyl-GAR → Phosphate + H+ + ADP + L-Glutamate + 5'-Phosphoribosylformylglycinamidine | cytosol | 6.3.5.3 | - | -
2-(Formamido)-N1-(5-phosphoribosyl)acetamidine cyclo-ligase (ADP-forming) | ATP + 5'-Phosphoribosylformylglycinamidine → Phosphate + H+ + ADP + AIR | cytosol | 6.3.3.1 | NZ_CP016278_1_361336_360308 | -

Subsystem: 5-aminoimidazole ribonucleotide biosynthesis II